Path2Models BMID000000142285: Caprolactam degradation
Organism: Sinorhizobium fredii USDA 257
3 reactions and 6 genes.
The model assigns no subsystems; reactions are grouped by the KEGG pathway of their KEGG reaction, so a group may be only a fragment of its pathway. Arrows are two-way because the pipeline did not curate directions.

1. (3S)-3-hydroxyacyl-CoA hydro-lyase (MNXR60329_i), EC 4.2.1.17
   H2O + 2,3-didehydroadipoyl-CoA ⇌ 3-hydroxyadipyl-CoA  (intracellular)
   Genes: USDA257_c15550 or USDA257_c62210 or USDA257_c01470

2. (S)-3-hydroxyacyl-CoA:NAD+ oxidoreductase (MNXR60328_i), EC 1.1.1.157, 1.1.1.35
   H(+) + NADH(2-) + 3-oxoadipyl-CoA(5-) ⇌ 3-hydroxyadipyl-CoA + NAD(+)  (intracellular)
   Genes: USDA257_c50540 or USDA257_c01470

3. epsilon-Caprolactone lactonohydrolase (MNXR15422_i), EC 3.1.1.-, 3.1.1.17
   H2O + hexano-6-lactone ⇌ H(+) + 6-hydroxyhexanoate  (intracellular)
   Genes: USDA257_c24740 or USDA257_c25090

Genes: USDA257_c15550, USDA257_c62210, USDA257_c01470, USDA257_c50540, USDA257_c24740, USDA257_c25090